# Nitrogen metabolism - Faecalibacterium duncaniae JCM 31915
KEGG pathway fdu00910
Organism: Faecalibacterium duncaniae JCM 31915 (Prokaryotes > Bacteria > Clostridia > Faecalibacterium)
Projected from a reference pathway through KEGG orthologs, so not all of it need apply to this organism.
Class: Metabolism > Energy metabolism

[Reactions]
- Ammonia => L-Glutamine. ATP + L-Glutamate + Ammonia <=> ADP + Orthophosphate + L-Glutamine (R00253, EC 6.3.1.2). Catalysed by glutamine synthetase: GXM22_08235, GXM22_08240.
- L-Glutamate <=> Ammonia. L-Glutamate + NADP+ + H2O <=> 2-Oxoglutarate + Ammonia + NADPH + H+ (R00248, EC 1.4.1.13, 1.4.1.4). Catalysed by glutamate dehydrogenase (NADP+): gdhA (GXM22_06165); glutamate synthase (NADPH) large chain: gltB (GXM22_06155); glutamate synthase (NADPH) small chain: gltA (GXM22_09795), GXM22_13520, GXM22_06150.
- L-Glutamine => L-Glutamate. 2 L-Glutamate + NADP+ <=> L-Glutamine + 2-Oxoglutarate + NADPH + H+ (R00114, EC 1.4.1.13). Catalysed by glutamate synthase (NADPH) large chain: gltB; glutamate synthase (NADPH) small chain: gltA, GXM22_13520, GXM22_06150.
- Hydroxylamine => Ammonia. Ammonia + NAD+ + H2O <=> Hydroxylamine + NADH + H+ (R00143, EC 1.7.99.1). Catalysed by hydroxylamine reductase: hcp (GXM22_06160).
- 2-Nitropropane => Nitrite. Ethylnitronate + Oxygen + Reduced FMN <=> Acetaldehyde + Nitrite + FMN + H2O (R00025, EC 1.13.12.16). Catalysed by nitronate monooxygenase: GXM22_12710.
